Pathway: Biosynthesis of amino acids - Geobacillus sp. JS12
KEGG pathway gej01230
Organism: Geobacillus sp. JS12 (Prokaryotes > Bacteria > Bacilli > Geobacillus)
Derived from the reference map by orthology, which does not show that the pathway is active here.
Class: Pathway map

This map presents a modular architecture of the biosynthesis pathways of twenty amino acids, which may be viewed as consisting of the core part and its extensions. The core part is the KEGG module for conversion of three-carbon compounds from glyceraldehyde-3P to pyruvate, together with the pathways around serine and glycine. This KEGG module is the most conserved one in the KEGG MODULE database and is found in almost all the completely sequenced genomes. The extensions are the pathways containing the reaction modules RM001, RM033, RM032, and RM002 for biosynthesis of branched-chain amino acids (left) and basic amino acids (bottom), and the pathways for biosynthesis of histidine and aromatic amino acids (top right). It is interesting to note that the so-called essential amino acids that cannot be synthesized in human and other organisms generally appear in these extensions. Furthermore, the bottom extension of basic amino acids appears to be most divergent containing multiple pathways for lysine biosynthesis and multiple gene sets for arginine biosynthesis.

Valine/isoleucine biosynthesis, pyruvate => valine / 2-oxobutanoate => isoleucine (module M00019, complete in this genome)
Step 1: Pyruvate => (S)-2-Acetolactate. (S)-2-Acetolactate + CO2 <=> 2 Pyruvate (R00226, EC 2.2.1.6). Catalysed by acetolactate synthase I/II/III large subunit: A0V43_07970, A0V43_11170, A0V43_17670; acetolactate synthase I/III small subunit: A0V43_11165.
Step 2: (S)-2-Acetolactate <=> 3-Hydroxy-3-methyl-2-oxobutanoic acid (R05071, EC 1.1.1.86). Catalysed by ketol-acid reductoisomerase: A0V43_11160.
Step 3: 3-Hydroxy-3-methyl-2-oxobutanoic acid => (R)-2,3-Dihydroxy-3-methylbutanoate. (R)-2,3-Dihydroxy-3-methylbutanoate + NADP+ <=> 3-Hydroxy-3-methyl-2-oxobutanoic acid + NADPH + H+ (R04440, EC 1.1.1.86). Catalysed by ketol-acid reductoisomerase: A0V43_11160.
- Alternative to steps 2-3: (S)-2-Acetolactate => (R)-2,3-Dihydroxy-3-methylbutanoate. (R)-2,3-Dihydroxy-3-methylbutanoate + NADP+ <=> (S)-2-Acetolactate + NADPH + H+ (R04439, EC 1.1.1.86). Catalysed by ketol-acid reductoisomerase: A0V43_11160.
Step 4: (R)-2,3-Dihydroxy-3-methylbutanoate => 3-Methyl-2-oxobutanoic acid. (R)-2,3-Dihydroxy-3-methylbutanoate <=> 3-Methyl-2-oxobutanoic acid + H2O (R04441, EC 4.2.1.9). Catalysed by dihydroxy-acid dehydratase: A0V43_07485, A0V43_07880.
Step 5: 3-Methyl-2-oxobutanoic acid <=> L-Valine. L-Valine + 2-Oxoglutarate <=> 3-Methyl-2-oxobutanoic acid + L-Glutamate (R01214, EC 2.6.1.42). Catalysed by branched-chain amino acid aminotransferase: A0V43_11180.
Step 6: New starting compound: 2-Oxobutanoate => (S)-2-Aceto-2-hydroxybutanoate. Pyruvate + 2-Oxobutanoate <=> (S)-2-Aceto-2-hydroxybutanoate + CO2 (R08648, EC 2.2.1.6). Catalysed by acetolactate synthase I/II/III large subunit: A0V43_07970, A0V43_11170, A0V43_17670; acetolactate synthase I/III small subunit: A0V43_11165.
Step 7: (S)-2-Aceto-2-hydroxybutanoate <=> (R)-3-Hydroxy-3-methyl-2-oxopentanoate (R05069, EC 1.1.1.86). Catalysed by ketol-acid reductoisomerase: A0V43_11160.
Step 8: (R)-3-Hydroxy-3-methyl-2-oxopentanoate => (R)-2,3-Dihydroxy-3-methylpentanoate. (R)-2,3-Dihydroxy-3-methylpentanoate + NADP+ <=> (R)-3-Hydroxy-3-methyl-2-oxopentanoate + NADPH + H+ (R05068, EC 1.1.1.86). Catalysed by ketol-acid reductoisomerase: A0V43_11160.
Step 9: (R)-2,3-Dihydroxy-3-methylpentanoate => (S)-3-Methyl-2-oxopentanoic acid. (R)-2,3-Dihydroxy-3-methylpentanoate <=> (S)-3-Methyl-2-oxopentanoic acid + H2O (R05070, EC 4.2.1.9). Catalysed by dihydroxy-acid dehydratase: A0V43_07485, A0V43_07880.
Step 10: (S)-3-Methyl-2-oxopentanoic acid <=> L-Isoleucine. L-Isoleucine + 2-Oxoglutarate <=> (S)-3-Methyl-2-oxopentanoic acid + L-Glutamate (R02199, EC 2.6.1.42). Catalysed by branched-chain amino acid aminotransferase: A0V43_11180.

Methionine biosynthesis, aspartate => homoserine => methionine (module M00017, complete in this genome)
Step 1: L-Aspartate => 4-Phospho-L-aspartate. ATP + L-Aspartate <=> ADP + 4-Phospho-L-aspartate (R00480, EC 2.7.2.4). Catalysed by aspartate kinase: A0V43_03520, A0V43_13810.
Step 2: 4-Phospho-L-aspartate => L-Aspartate 4-semialdehyde. L-Aspartate 4-semialdehyde + Orthophosphate + NADP+ <=> 4-Phospho-L-aspartate + NADPH + H+ (R02291, EC 1.2.1.11). Catalysed by aspartate-semialdehyde dehydrogenase: A0V43_03515.
Step 3: L-Aspartate 4-semialdehyde => L-Homoserine. L-Homoserine + NAD+ <=> L-Aspartate 4-semialdehyde + NADH + H+ (R01773, EC 1.1.1.3). Catalysed by homoserine dehydrogenase: A0V43_12720. Alternatively: L-Homoserine + NADP+ <=> L-Aspartate 4-semialdehyde + NADPH + H+ (R01775, EC 1.1.1.3). Catalysed by homoserine dehydrogenase: A0V43_12720.
Step 4: L-Homoserine => O-Succinyl-L-homoserine. Succinyl-CoA + L-Homoserine <=> CoA + O-Succinyl-L-homoserine (R01777, EC 2.3.1.46). Catalysed by homoserine O-succinyltransferase/O-acetyltransferase: A0V43_06270.
Step 5: O-Succinyl-L-homoserine => L-Cystathionine. O-Succinyl-L-homoserine + L-Cysteine <=> L-Cystathionine + Succinate (R03260, EC 2.5.1.48). Catalysed by cystathionine gamma-synthase: A0V43_01735.
Step 6: From the product of step 3: L-Homoserine => O-Phospho-L-homoserine. Reaction R01771. No gene is listed for this step.
Step 7: O-Phospho-L-homoserine => L-Cystathionine. Reaction R13363. No gene is listed for this step.
Step 8: L-Cystathionine => L-Homocysteine. L-Cystathionine + H2O <=> L-Homocysteine + Ammonia + Pyruvate (R01286, EC 4.4.1.13). Catalysed by cysteine-S-conjugate beta-lyase: A0V43_01740; cysteine-S-conjugate beta-lyase: A0V43_12575.
Step 9: L-Homocysteine => L-Methionine. 5-Methyltetrahydrofolate + L-Homocysteine <=> Tetrahydrofolate + L-Methionine (R00946, EC 2.1.1.13). Catalysed by 5-methyltetrahydrofolate--homocysteine methyltransferase: A0V43_00975; methionine synthase / methylenetetrahydrofolate reductase (NADH): A0V43_00980. Alternatively: 5-Methyltetrahydropteroyltri-L-glutamate + L-Homocysteine <=> Tetrahydropteroyltri-L-glutamate + L-Methionine (R04405, EC 2.1.1.14). Catalysed by 5-methyltetrahydropteroyltriglutamate--homocysteine methyltransferase: A0V43_16445.

Histidine biosynthesis, PRPP => histidine (module M00026, complete in this genome)
Step 1: 5-Phospho-alpha-D-ribose 1-diphosphate => 1-(5-Phospho-D-ribosyl)-ATP. 1-(5-Phospho-D-ribosyl)-ATP + Diphosphate <=> ATP + 5-Phospho-alpha-D-ribose 1-diphosphate (R01071, EC 2.4.2.17). Catalysed by ATP phosphoribosyltransferase: A0V43_13235; ATP phosphoribosyltransferase regulatory subunit: A0V43_13240.
Step 2: 1-(5-Phospho-D-ribosyl)-ATP => Phosphoribosyl-AMP. 1-(5-Phospho-D-ribosyl)-ATP + H2O <=> Phosphoribosyl-AMP + Diphosphate (R04035, EC 3.6.1.31). Catalysed by phosphoribosyl-AMP cyclohydrolase / phosphoribosyl-ATP pyrophosphohydrolase: A0V43_13205.
Step 3: Phosphoribosyl-AMP => 5-(5-Phospho-D-ribosylaminoformimino)-1-(5-phosphoribosyl)-imidazole-4-carboxamide. Phosphoribosyl-AMP + H2O <=> 5-(5-Phospho-D-ribosylaminoformimino)-1-(5-phosphoribosyl)-imidazole-4-carboxamide (R04037, EC 3.5.4.19). Catalysed by phosphoribosyl-AMP cyclohydrolase / phosphoribosyl-ATP pyrophosphohydrolase: A0V43_13205.
Step 4: 5-(5-Phospho-D-ribosylaminoformimino)-1-(5-phosphoribosyl)-imidazole-4-carboxamide <=> N-(5'-Phospho-D-1'-ribulosylformimino)-5-amino-1-(5''-phospho-D-ribosyl)-4-imidazolecarboxamide (R04640, EC 5.3.1.16). Catalysed by phosphoribosylformimino-5-aminoimidazole carboxamide ribotide isomerase: A0V43_13215.
Step 5: N-(5'-Phospho-D-1'-ribulosylformimino)-5-amino-1-(5''-phospho-D-ribosyl)-4-imidazolecarboxamide => D-erythro-1-(Imidazol-4-yl)glycerol 3-phosphate. N-(5'-Phospho-D-1'-ribulosylformimino)-5-amino-1-(5''-phospho-D-ribosyl)-4-imidazolecarboxamide + L-Glutamine <=> D-erythro-1-(Imidazol-4-yl)glycerol 3-phosphate + 1-(5'-Phosphoribosyl)-5-amino-4-imidazolecarboxamide + L-Glutamate (R04558, EC 4.3.2.10). Catalysed by imidazole glycerol-phosphate synthase subunit HisF: A0V43_13210; imidazole glycerol-phosphate synthase subunit HisH: hisH (A0V43_13220).
Step 6: D-erythro-1-(Imidazol-4-yl)glycerol 3-phosphate => 3-(Imidazol-4-yl)-2-oxopropyl phosphate. D-erythro-1-(Imidazol-4-yl)glycerol 3-phosphate <=> 3-(Imidazol-4-yl)-2-oxopropyl phosphate + H2O (R03457, EC 4.2.1.19). Catalysed by imidazoleglycerol-phosphate dehydratase: A0V43_13225.
Step 7: 3-(Imidazol-4-yl)-2-oxopropyl phosphate => L-Histidinol phosphate. L-Histidinol phosphate + 2-Oxoglutarate <=> 3-(Imidazol-4-yl)-2-oxopropyl phosphate + L-Glutamate (R03243, EC 2.6.1.9). Catalysed by histidinol-phosphate aminotransferase: A0V43_08965.
Step 8: L-Histidinol phosphate => L-Histidinol. L-Histidinol phosphate + H2O <=> L-Histidinol + Orthophosphate (R03013, EC 3.1.3.15). Catalysed by histidinol-phosphatase (PHP family): A0V43_09225, A0V43_11900.
Step 9: L-Histidinol => L-Histidinal. L-Histidinol + NAD+ <=> L-Histidinal + NADH + H+ (R03012, EC 1.1.1.23). Catalysed by histidinol dehydrogenase: A0V43_13230.
Step 10: L-Histidinal => L-Histidine. L-Histidinal + H2O + NAD+ <=> L-Histidine + NADH + H+ (R01163, EC 1.1.1.23). Catalysed by histidinol dehydrogenase: A0V43_13230.

Shikimate pathway, phosphoenolpyruvate + erythrose-4P => chorismate (module M00022, complete in this genome)
Step 1: Phosphoenolpyruvate + D-Erythrose 4-phosphate => 2-Dehydro-3-deoxy-D-arabino-heptonate 7-phosphate. Phosphoenolpyruvate + D-Erythrose 4-phosphate + H2O <=> 2-Dehydro-3-deoxy-D-arabino-heptonate 7-phosphate + Orthophosphate (R01826, EC 2.5.1.54). Catalysed by 3-deoxy-7-phosphoheptulonate synthase / chorismate mutase: A0V43_11955.
Step 2: 2-Dehydro-3-deoxy-D-arabino-heptonate 7-phosphate => 3-Dehydroquinate. 2-Dehydro-3-deoxy-D-arabino-heptonate 7-phosphate <=> 3-Dehydroquinate + Orthophosphate (R03083, EC 4.2.3.4). Catalysed by 3-dehydroquinate synthase: A0V43_09010.
Step 3: 3-Dehydroquinate => 3-Dehydroshikimate. 3-Dehydroquinate <=> 3-Dehydroshikimate + H2O (R03084, EC 4.2.1.10). Catalysed by 3-dehydroquinate dehydratase I: A0V43_07935.
Step 4: 3-Dehydroshikimate => Shikimate. Shikimate + NADP+ <=> 3-Dehydroshikimate + NADPH + H+ (R02413, EC 1.1.1.25). Catalysed by shikimate dehydrogenase: A0V43_10505.
Step 5: Shikimate => Shikimate 3-phosphate. ATP + Shikimate <=> ADP + Shikimate 3-phosphate (R02412, EC 2.7.1.71). Catalysed by shikimate kinase: A0V43_07920.
Step 6: Shikimate 3-phosphate => 5-O-(1-Carboxyvinyl)-3-phosphoshikimate. Phosphoenolpyruvate + Shikimate 3-phosphate <=> Orthophosphate + 5-O-(1-Carboxyvinyl)-3-phosphoshikimate (R03460, EC 2.5.1.19). Catalysed by 3-phosphoshikimate 1-carboxyvinyltransferase: A0V43_08955.
Step 7: 5-O-(1-Carboxyvinyl)-3-phosphoshikimate => Chorismate. 5-O-(1-Carboxyvinyl)-3-phosphoshikimate <=> Chorismate + Orthophosphate (R01714, EC 4.2.3.5). Catalysed by chorismate synthase: A0V43_09015.

Glycolysis, core module involving three-carbon compounds (module M00002, complete in this genome)
Step 1: Glycerone phosphate <=> D-Glyceraldehyde 3-phosphate. D-Glyceraldehyde 3-phosphate <=> Glycerone phosphate (R01015, EC 5.3.1.1). Catalysed by triosephosphate isomerase (TIM): tpiA (A0V43_13115).
Step 2: D-Glyceraldehyde 3-phosphate <=> 3-Phospho-D-glyceroyl phosphate. D-Glyceraldehyde 3-phosphate + Orthophosphate + NAD+ <=> 3-Phospho-D-glyceroyl phosphate + NADH + H+ (R01061, EC 1.2.1.12, 1.2.1.59). Catalysed by glyceraldehyde 3-phosphate dehydrogenase (phosphorylating): A0V43_13125; glyceraldehyde-3-phosphate dehydrogenase (NAD(P)+) (phosphorylating): A0V43_11565. Alternatively: D-Glyceraldehyde 3-phosphate + Orthophosphate + NADP+ <=> 3-Phospho-D-glyceroyl phosphate + NADPH + H+ (R01063, EC 1.2.1.59). Catalysed by glyceraldehyde-3-phosphate dehydrogenase (NAD(P)+) (phosphorylating): A0V43_11565.
Step 3: 3-Phospho-D-glyceroyl phosphate <=> 3-Phospho-D-glycerate. ATP + 3-Phospho-D-glycerate <=> ADP + 3-Phospho-D-glyceroyl phosphate (R01512, EC 2.7.2.3). Catalysed by phosphoglycerate kinase: pgk (A0V43_13120).
Step 4: 3-Phospho-D-glycerate <=> 2-Phospho-D-glycerate. 2-Phospho-D-glycerate <=> 3-Phospho-D-glycerate (R01518, EC 5.4.2.12). Catalysed by 2,3-bisphosphoglycerate-independent phosphoglycerate mutase: A0V43_13110.
Step 5: 2-Phospho-D-glycerate <=> Phosphoenolpyruvate. 2-Phospho-D-glycerate <=> Phosphoenolpyruvate + H2O (R00658, EC 4.2.1.11). Catalysed by enolase 1/2/3: eno (A0V43_13105).
Step 6: Phosphoenolpyruvate => Pyruvate. ATP + Pyruvate <=> ADP + Phosphoenolpyruvate (R00200, EC 2.7.1.40). Catalysed by pyruvate kinase: A0V43_11630, A0V43_12970.

Cysteine biosynthesis, methionine => cysteine (module M00609, complete in this genome)
Step 1: L-Methionine => S-Adenosyl-L-methionine. Orthophosphate + Diphosphate + S-Adenosyl-L-methionine <=> ATP + L-Methionine + H2O (R00177, EC 2.5.1.6). Catalysed by S-adenosylmethionine synthetase: A0V43_12145.
Step 2: S-Adenosyl-L-methionine <=> S-Adenosyl-L-homocysteine (R10404, EC 2.1.1.-). Catalysed by putative AdoMet-dependent methyltransferase: A0V43_10585.
Step 3: S-Adenosyl-L-homocysteine => S-Ribosyl-L-homocysteine. S-Adenosyl-L-homocysteine + H2O <=> S-Ribosyl-L-homocysteine + Adenine (R00194, EC 3.2.2.9). Catalysed by adenosylhomocysteine nucleosidase: A0V43_10580.
Step 4: S-Ribosyl-L-homocysteine => L-Homocysteine. S-Ribosyl-L-homocysteine <=> (S)-4,5-Dihydroxypentane-2,3-dione + L-Homocysteine (R01291, EC 4.4.1.21). Catalysed by S-ribosylhomocysteine lyase: A0V43_12210.
Step 5: L-Homocysteine => L-Cystathionine. O-Acetyl-L-serine + L-Homocysteine <=> L-Cystathionine + Acetate (R10305, EC 2.5.1.134). Catalysed by cystathionine beta-synthase (O-acetyl-L-serine): A0V43_10575.
Step 6: L-Cystathionine => L-Cysteine. L-Cystathionine + H2O <=> L-Cysteine + Ammonia + 2-Oxobutanoate (R01001, EC 4.4.1.1). Catalysed by cystathionine gamma-lyase / homocysteine desulfhydrase: A0V43_10570.

Ornithine biosynthesis, glutamate => ornithine (module M00028, complete in this genome)
Step 1: L-Glutamate => N-Acetyl-L-glutamate. Acetyl-CoA + L-Glutamate <=> CoA + N-Acetyl-L-glutamate (R00259, EC 2.3.1.1). Catalysed by amino-acid N-acetyltransferase: A0V43_14235; glutamate N-acetyltransferase / amino-acid N-acetyltransferase: A0V43_01375.
Step 2: N-Acetyl-L-glutamate => N-Acetyl-L-glutamate 5-phosphate. ATP + N-Acetyl-L-glutamate <=> ADP + N-Acetyl-L-glutamate 5-phosphate (R02649, EC 2.7.2.8). Catalysed by acetylglutamate kinase: A0V43_01380.
Step 3: N-Acetyl-L-glutamate 5-phosphate => N-Acetyl-L-glutamate 5-semialdehyde. N-Acetyl-L-glutamate 5-semialdehyde + Orthophosphate + NADP+ <=> N-Acetyl-L-glutamate 5-phosphate + NADPH + H+ (R03443, EC 1.2.1.38). Catalysed by N-acetyl-gamma-glutamyl-phosphate reductase: A0V43_01370.
Step 4: N-Acetyl-L-glutamate 5-semialdehyde => N-Acetylornithine. N-Acetylornithine + 2-Oxoglutarate <=> N-Acetyl-L-glutamate 5-semialdehyde + L-Glutamate (R02283, EC 2.6.1.11). Catalysed by acetylornithine/N-succinyldiaminopimelate aminotransferase: A0V43_01385.
Step 5: N-Acetylornithine => L-Ornithine. N-Acetylornithine + L-Glutamate <=> L-Ornithine + N-Acetyl-L-glutamate (R02282, EC 2.3.1.35). Catalysed by glutamate N-acetyltransferase / amino-acid N-acetyltransferase: A0V43_01375.

Pentose phosphate pathway, non-oxidative phase, fructose-6P => ribose-5P (module M00007, complete in this genome)
Step 1: D-Fructose 6-phosphate + D-Glyceraldehyde 3-phosphate <=> D-Erythrose 4-phosphate + D-Xylulose 5-phosphate (R01067, EC 2.2.1.1). Catalysed by transketolase: A0V43_03795.
Step 2: D-Erythrose 4-phosphate + D-Fructose 6-phosphate <=> Sedoheptulose 7-phosphate + D-Glyceraldehyde 3-phosphate. Sedoheptulose 7-phosphate + D-Glyceraldehyde 3-phosphate <=> D-Erythrose 4-phosphate + D-Fructose 6-phosphate (R08575, EC 2.2.1.2). Catalysed by transaldolase: A0V43_14605.
Step 3: Sedoheptulose 7-phosphate + D-Glyceraldehyde 3-phosphate <=> D-Ribose 5-phosphate + D-Xylulose 5-phosphate (R01641, EC 2.2.1.1). Catalysed by transketolase: A0V43_03795.
Step 4: D-Xylulose 5-phosphate <=> D-Ribulose 5-phosphate. D-Ribulose 5-phosphate <=> D-Xylulose 5-phosphate (R01529, EC 5.1.3.1). Catalysed by ribulose-phosphate 3-epimerase: A0V43_03030, A0V43_06120.
Step 5: D-Ribulose 5-phosphate <=> D-Ribose 5-phosphate. D-Ribose 5-phosphate <=> D-Ribulose 5-phosphate (R01056, EC 5.3.1.6). Catalysed by ribose 5-phosphate isomerase B: A0V43_14530.

Formaldehyde assimilation, ribulose monophosphate pathway (module M00345, complete in this genome)
Step 1: D-Ribulose 5-phosphate + Formaldehyde <=> D-arabino-Hex-3-ulose 6-phosphate (R05338, EC 4.1.2.43). Catalysed by 3-hexulose-6-phosphate synthase: A0V43_08225.
Step 2: D-arabino-Hex-3-ulose 6-phosphate <=> D-Fructose 6-phosphate (R05339, EC 5.3.1.27). Catalysed by 6-phospho-3-hexuloisomerase: A0V43_08220.
Step 3: D-Fructose 6-phosphate <=> D-Fructose 1,6-bisphosphate. ATP + D-Fructose 6-phosphate <=> ADP + D-Fructose 1,6-bisphosphate (R00756, EC 2.7.1.11). Catalysed by 6-phosphofructokinase 1: A0V43_11635.
Step 4: D-Fructose 1,6-bisphosphate <=> D-Glyceraldehyde 3-phosphate. D-Fructose 1,6-bisphosphate <=> Glycerone phosphate + D-Glyceraldehyde 3-phosphate (R01068, EC 4.1.2.13). Catalysed by fructose-bisphosphate aldolase, class II: A0V43_06985, A0V43_14610.

Proline biosynthesis, glutamate => proline (module M00015, complete in this genome)
Step 1: L-Glutamate => L-Glutamyl 5-phosphate. ATP + L-Glutamate <=> ADP + L-Glutamyl 5-phosphate (R00239, EC 2.7.2.11). Catalysed by glutamate 5-kinase: A0V43_07885.
Step 2: L-Glutamyl 5-phosphate => L-Glutamate 5-semialdehyde. L-Glutamate 5-semialdehyde + Orthophosphate + NADP+ <=> L-Glutamyl 5-phosphate + NADPH + H+ (R03313, EC 1.2.1.41). Catalysed by glutamate-5-semialdehyde dehydrogenase: proA (A0V43_07890).
Step 3: L-Glutamate 5-semialdehyde => (S)-1-Pyrroline-5-carboxylate. L-Glutamate 5-semialdehyde <=> (S)-1-Pyrroline-5-carboxylate + H2O (R03314). Non-enzymatic.
Step 4: (S)-1-Pyrroline-5-carboxylate => L-Proline. L-Proline + NADP+ <=> (S)-1-Pyrroline-5-carboxylate + NADPH + H+ (R01251, EC 1.5.1.2). Catalysed by pyrroline-5-carboxylate reductase: A0V43_09590.

Arginine biosynthesis, ornithine => arginine (module M00844, complete in this genome)
Step 1: Carbamoyl phosphate + L-Ornithine => L-Citrulline. Carbamoyl phosphate + L-Ornithine <=> Orthophosphate + L-Citrulline (R01398, EC 2.1.3.3). Catalysed by ornithine carbamoyltransferase: A0V43_01400.
Step 2: L-Citrulline + L-Aspartate => N-(L-Arginino)succinate. ATP + L-Citrulline + L-Aspartate <=> AMP + Diphosphate + N-(L-Arginino)succinate (R01954, EC 6.3.4.5). Catalysed by argininosuccinate synthase: A0V43_11720.
Step 3: N-(L-Arginino)succinate => L-Arginine + Fumarate. N-(L-Arginino)succinate <=> Fumarate + L-Arginine (R01086, EC 4.3.2.1). Catalysed by argininosuccinate lyase: A0V43_11715.

Lysine biosynthesis, acetyl-DAP pathway, aspartate => lysine (module M00525, partly present)
Step 1: L-Aspartate => 4-Phospho-L-aspartate. Reaction R00480 (A0V43_03520, A0V43_13810), as in step 1 of module M00017.
Step 2: 4-Phospho-L-aspartate => L-Aspartate 4-semialdehyde. Reaction R02291 (A0V43_03515), as in step 2 of module M00017.
Step 3: L-Aspartate 4-semialdehyde => (2S,4S)-4-Hydroxy-2,3,4,5-tetrahydrodipicolinate. L-Aspartate 4-semialdehyde + Pyruvate <=> (2S,4S)-4-Hydroxy-2,3,4,5-tetrahydrodipicolinate + H2O (R10147, EC 4.3.3.7). Catalysed by 4-hydroxy-tetrahydrodipicolinate synthase: A0V43_03525, A0V43_13010.
Step 4: (2S,4S)-4-Hydroxy-2,3,4,5-tetrahydrodipicolinate => 2,3,4,5-Tetrahydrodipicolinate. 2,3,4,5-Tetrahydrodipicolinate + NAD+ + H2O <=> (2S,4S)-4-Hydroxy-2,3,4,5-tetrahydrodipicolinate + NADH + H+ (R04198, EC 1.17.1.8). Catalysed by 4-hydroxy-tetrahydrodipicolinate reductase: A0V43_08900. Alternatively: 2,3,4,5-Tetrahydrodipicolinate + NADP+ + H2O <=> (2S,4S)-4-Hydroxy-2,3,4,5-tetrahydrodipicolinate + NADPH + H+ (R04199, EC 1.17.1.8). Catalysed by 4-hydroxy-tetrahydrodipicolinate reductase: A0V43_08900.
Step 5: 2,3,4,5-Tetrahydrodipicolinate => N-Acetyl-L-2-amino-6-oxopimelate. 2,3,4,5-Tetrahydrodipicolinate + Acetyl-CoA + H2O <=> N-Acetyl-L-2-amino-6-oxopimelate + CoA (R04364, EC 2.3.1.89). Catalysed by tetrahydrodipicolinate N-acetyltransferase: A0V43_02425.
Step 6: N-Acetyl-L-2-amino-6-oxopimelate => N6-Acetyl-LL-2,6-diaminoheptanedioate. N6-Acetyl-LL-2,6-diaminoheptanedioate + 2-Oxoglutarate <=> N-Acetyl-L-2-amino-6-oxopimelate + L-Glutamate (R04467, EC 2.6.1.-). Catalysed by aminotransferase: A0V43_02350.
Step 7: N6-Acetyl-LL-2,6-diaminoheptanedioate => LL-2,6-Diaminoheptanedioate. N6-Acetyl-LL-2,6-diaminoheptanedioate + H2O <=> Acetate + LL-2,6-Diaminoheptanedioate (R02733, EC 3.5.1.47). Catalysed by N-acetyldiaminopimelate deacetylase: A0V43_02430.
Step 8: LL-2,6-Diaminoheptanedioate => meso-2,6-Diaminoheptanedioate. Reaction R02735. No gene is listed for this step.
Step 9: meso-2,6-Diaminoheptanedioate => L-Lysine. meso-2,6-Diaminoheptanedioate <=> L-Lysine + CO2 (R00451, EC 4.1.1.20). Catalysed by diaminopimelate decarboxylase: A0V43_09440.

Lysine biosynthesis, succinyl-DAP pathway, aspartate => lysine (module M00016, partly present)
Step 1: L-Aspartate => 4-Phospho-L-aspartate. Reaction R00480 (A0V43_03520, A0V43_13810), as in step 1 of module M00017.
Step 2: 4-Phospho-L-aspartate => L-Aspartate 4-semialdehyde. Reaction R02291 (A0V43_03515), as in step 2 of module M00017.
Step 3: L-Aspartate 4-semialdehyde => (2S,4S)-4-Hydroxy-2,3,4,5-tetrahydrodipicolinate. Reaction R10147 (A0V43_03525, A0V43_13010), as in step 3 of module M00525.
Step 4: (2S,4S)-4-Hydroxy-2,3,4,5-tetrahydrodipicolinate => 2,3,4,5-Tetrahydrodipicolinate. Reaction R04198 (A0V43_08900), as in step 4 of module M00525. Alternatively: Reaction R04199 (A0V43_08900), as in step 4 of module M00525.
Step 5: 2,3,4,5-Tetrahydrodipicolinate => N-Succinyl-2-L-amino-6-oxoheptanedioate. Reaction R04365. No gene is listed for this step.
Step 6: N-Succinyl-2-L-amino-6-oxoheptanedioate => N-Succinyl-LL-2,6-diaminoheptanedioate. N-Succinyl-LL-2,6-diaminoheptanedioate + 2-Oxoglutarate <=> N-Succinyl-2-L-amino-6-oxoheptanedioate + L-Glutamate (R04475, EC 2.6.1.17). Catalysed by acetylornithine/N-succinyldiaminopimelate aminotransferase: A0V43_01385.
Step 7: N-Succinyl-LL-2,6-diaminoheptanedioate => LL-2,6-Diaminoheptanedioate. N-Succinyl-LL-2,6-diaminoheptanedioate + H2O <=> Succinate + LL-2,6-Diaminoheptanedioate (R02734, EC 3.5.1.18). Catalysed by succinyl-diaminopimelate desuccinylase: A0V43_08385.
Step 8: LL-2,6-Diaminoheptanedioate => meso-2,6-Diaminoheptanedioate. Reaction R02735. No gene is listed for this step.
Step 9: meso-2,6-Diaminoheptanedioate => L-Lysine. Reaction R00451 (A0V43_09440), as in step 9 of module M00525.

Phenylalanine biosynthesis, chorismate => phenylpyruvate => phenylalanine (module M00024, partly present)
Step 1: Chorismate <=> Prephenate (R01715, EC 5.4.99.5). Catalysed by chorismate mutase: A0V43_10890; 3-deoxy-7-phosphoheptulonate synthase / chorismate mutase: A0V43_11955.
Step 2: Prephenate => Phenylpyruvate. Prephenate <=> Phenylpyruvate + H2O + CO2 (R01373, EC 4.2.1.51). Catalysed by prephenate dehydratase: A0V43_10885.
Step 3: Phenylpyruvate => L-Phenylalanine. L-Phenylalanine + 2-Oxoglutarate <=> Phenylpyruvate + L-Glutamate (R00694, EC 2.6.1.1, 2.6.1.9). Catalysed by aspartate aminotransferase: A0V43_08835; histidinol-phosphate aminotransferase: A0V43_08965.

Tyrosine biosynthesis, chorismate => HPP => tyrosine (module M00025, partly present)
Step 1: Chorismate => Prephenate. Reaction R01715 (A0V43_10890, A0V43_11955), as in step 1 of module M00024.
Step 2: Prephenate => 3-(4-Hydroxyphenyl)pyruvate. Prephenate + NAD+ <=> 3-(4-Hydroxyphenyl)pyruvate + CO2 + NADH + H+ (R01728, EC 1.3.1.12). Catalysed by prephenate dehydrogenase: A0V43_08960.
Step 3: 3-(4-Hydroxyphenyl)pyruvate => L-Tyrosine. L-Tyrosine + 2-Oxoglutarate <=> 3-(4-Hydroxyphenyl)pyruvate + L-Glutamate (R00734, EC 2.6.1.1, 2.6.1.9). Catalysed by aspartate aminotransferase: A0V43_08835; histidinol-phosphate aminotransferase: A0V43_08965.

Isoleucine biosynthesis, pyruvate => 2-oxobutanoate (module M00535, partly present)
Step 1: Pyruvate => (R)-2-Methylmalate. Reaction R07399. No gene is listed for this step.
Step 2: (R)-2-Methylmalate => 2-Methylmaleate. (R)-2-Methylmalate <=> 2-Methylmaleate + H2O (R03896, EC 4.2.1.35). Catalysed by 3-isopropylmalate/(R)-2-methylmalate dehydratase large subunit: A0V43_11145; 3-isopropylmalate/(R)-2-methylmalate dehydratase small subunit: A0V43_11140.
Step 3: 2-Methylmaleate => D-erythro-3-Methylmalate. 2-Methylmaleate + H2O <=> D-erythro-3-Methylmalate (R03898, EC 4.2.1.35). Catalysed by 3-isopropylmalate/(R)-2-methylmalate dehydratase large subunit: A0V43_11145; 3-isopropylmalate/(R)-2-methylmalate dehydratase small subunit: A0V43_11140.
Step 4: D-erythro-3-Methylmalate => 2-Oxobutanoate. 2-Oxobutanoate + CO2 + NADH + H+ <=> D-erythro-3-Methylmalate + NAD+ (R00994, EC 1.1.1.85). Catalysed by 3-isopropylmalate dehydrogenase: A0V43_11150.

Serine biosynthesis, glycerate-3P => serine (module M00020, partly present)
Step 1: 3-Phospho-D-glycerate <=> 3-Phosphonooxypyruvate. 3-Phospho-D-glycerate + NAD+ <=> 3-Phosphonooxypyruvate + NADH + H+ (R01513, EC 1.1.1.95). Catalysed by D-3-phosphoglycerate dehydrogenase / 2-oxoglutarate reductase: A0V43_07410, A0V43_09220.
Step 2: 3-Phosphonooxypyruvate <=> O-Phospho-L-serine. O-Phospho-L-serine + 2-Oxoglutarate <=> 3-Phosphonooxypyruvate + L-Glutamate (R04173, EC 2.6.1.52). Catalysed by phosphoserine aminotransferase: A0V43_00615.
Step 3: O-Phospho-L-serine => L-Serine. Reaction R00582. No gene is listed for this step.

Citrate cycle, first carbon oxidation, oxaloacetate => 2-oxoglutarate (module M00010, partly present)
Step 1: Oxaloacetate + Acetyl-CoA => Citrate. Citrate + CoA <=> Acetyl-CoA + H2O + Oxaloacetate (R00351, EC 2.3.3.1, 2.3.3.5). Catalysed by citrate synthase: A0V43_11615.
Step 2: Citrate => Isocitrate. Reaction R01325 then R01900 or R01324. No gene is listed for this step.
Step 3: Isocitrate => 2-Oxoglutarate. Isocitrate + NADP+ <=> Oxalosuccinate + NADPH + H+ (R01899, EC 1.1.1.42). Catalysed by isocitrate dehydrogenase: A0V43_11610. Then: Oxalosuccinate <=> 2-Oxoglutarate + CO2 (R00268, EC 1.1.1.42). Catalysed by isocitrate dehydrogenase: A0V43_11610. Alternatively: Isocitrate + NADP+ <=> 2-Oxoglutarate + CO2 + NADPH + H+ (R00267, EC 1.1.1.42). Catalysed by isocitrate dehydrogenase: A0V43_11610.

Further reactions
- 2,3,4,5-Tetrahydrodipicolinate => LL-2,6-Diaminoheptanedioate. LL-2,6-Diaminoheptanedioate + 2-Oxoglutarate <=> 2,3,4,5-Tetrahydrodipicolinate + L-Glutamate + H2O (R07613, EC 2.6.1.83). Catalysed by LL-diaminopimelate aminotransferase: A0V43_06245, A0V43_17665.
- L-Threonine => 2-Oxobutanoate. L-Threonine <=> 2-Oxobutanoate + Ammonia (R00996, EC 4.3.1.19). Catalysed by threonine dehydratase: A0V43_05300, A0V43_06215.
- Anthranilate => N-(5-Phospho-D-ribosyl)anthranilate. N-(5-Phospho-D-ribosyl)anthranilate + Diphosphate <=> Anthranilate + 5-Phospho-alpha-D-ribose 1-diphosphate (R01073, EC 2.4.2.18). Catalysed by anthranilate phosphoribosyltransferase: trpD (A0V43_08995).
- 1-(2-Carboxyphenylamino)-1-deoxy-D-ribulose 5-phosphate => Indoleglycerol phosphate. 1-(2-Carboxyphenylamino)-1-deoxy-D-ribulose 5-phosphate <=> Indoleglycerol phosphate + CO2 + H2O (R03508, EC 4.1.1.48). Catalysed by indole-3-glycerol phosphate synthase: A0V43_08990.
- Indoleglycerol phosphate => L-Tryptophan. L-Serine + Indoleglycerol phosphate <=> L-Tryptophan + D-Glyceraldehyde 3-phosphate + H2O (R02722, EC 4.2.1.20). Catalysed by tryptophan synthase beta chain: A0V43_08255, A0V43_08975.
- L-Arginine => L-Ornithine + Urea. L-Arginine + H2O <=> L-Ornithine + Urea (R00551, EC 3.5.3.1). Catalysed by arginase: A0V43_16260.
- O-Phospho-L-homoserine => L-Threonine. O-Phospho-L-homoserine + H2O <=> L-Threonine + Orthophosphate (R01466, EC 4.2.3.1). Catalysed by threonine synthase: A0V43_06155, A0V43_12715.
- L-Arogenate => L-Phenylalanine. L-Arogenate <=> L-Phenylalanine + H2O + CO2 (R00691, EC 4.2.1.51). Catalysed by prephenate dehydratase: A0V43_10885.
- L-Serine => O-Acetyl-L-serine. L-Serine + Acetyl-CoA <=> O-Acetyl-L-serine + CoA (R00586, EC 2.3.1.30). Catalysed by serine O-acetyltransferase: A0V43_15890.
- D-Ribose 5-phosphate => 5-Phospho-alpha-D-ribose 1-diphosphate. ATP + D-Ribose 5-phosphate <=> AMP + 5-Phospho-alpha-D-ribose 1-diphosphate (R01049, EC 2.7.6.1). Catalysed by ribose-phosphate pyrophosphokinase: A0V43_15430.
- 3-Methyl-2-oxobutanoic acid => alpha-Isopropylmalate. alpha-Isopropylmalate + CoA <=> Acetyl-CoA + 3-Methyl-2-oxobutanoic acid + H2O (R01213, EC 2.3.3.13). Catalysed by 2-isopropylmalate synthase: A0V43_11155.
- alpha-Isopropylmalate => (2R,3S)-3-Isopropylmalate. (2R,3S)-3-Isopropylmalate <=> alpha-Isopropylmalate (R10170, EC 4.2.1.33). Catalysed by 3-isopropylmalate/(R)-2-methylmalate dehydratase large subunit: A0V43_11145; 3-isopropylmalate/(R)-2-methylmalate dehydratase small subunit: A0V43_11140.
- (2R,3S)-3-Isopropylmalate => 4-Methyl-2-oxopentanoate. (2R,3S)-3-Isopropylmalate + NAD+ <=> 4-Methyl-2-oxopentanoate + CO2 + NADH + H+ (R10052, EC 1.1.1.85). Catalysed by 3-isopropylmalate dehydrogenase: A0V43_11150.
- L-Aspartate <=> Oxaloacetate. L-Aspartate + 2-Oxoglutarate <=> Oxaloacetate + L-Glutamate (R00355, EC 2.6.1.1). Catalysed by aspartate aminotransferase: A0V43_08835.
- L-Glutamate => L-Glutamine. ATP + L-Glutamate + Ammonia <=> ADP + Orthophosphate + L-Glutamine (R00253, EC 6.3.1.2). Catalysed by glutamine synthetase: A0V43_03770, A0V43_05505.
- L-Glutamine => L-Glutamate. 2 L-Glutamate + NADP+ <=> L-Glutamine + 2-Oxoglutarate + NADPH + H+ (R00114, EC 1.4.1.13). Catalysed by glutamate synthase (NADPH) small chain: A0V43_04370.
- Glycine <=> L-Serine. 5,10-Methylenetetrahydrofolate + Glycine + H2O <=> Tetrahydrofolate + L-Serine (R00945, EC 2.1.2.1). Catalysed by glycine hydroxymethyltransferase: A0V43_14520.
- L-Serine => Pyruvate. L-Serine <=> Pyruvate + Ammonia (R00220, EC 4.3.1.19). Catalysed by threonine dehydratase: A0V43_05300, A0V43_06215.
- (S)-1-Pyrroline-5-carboxylate => L-Proline. L-Proline + NAD+ <=> (S)-1-Pyrroline-5-carboxylate + NADH + H+ (R01248, EC 1.5.1.2). Catalysed by pyrroline-5-carboxylate reductase: A0V43_09590.
- L-Histidinol => L-Histidine. L-Histidinol + 2 NAD+ + H2O <=> L-Histidine + 2 NADH + 2 H+ (R01158, EC 1.1.1.23). Catalysed by histidinol dehydrogenase: A0V43_13230.
- L-Leucine <=> 4-Methyl-2-oxopentanoate. L-Leucine + 2-Oxoglutarate <=> 4-Methyl-2-oxopentanoate + L-Glutamate (R01090, EC 2.6.1.42). Catalysed by branched-chain amino acid aminotransferase: A0V43_11180.

Modules complete in this genome
- Valine/isoleucine biosynthesis, pyruvate => valine / 2-oxobutanoate => isoleucine (M00019)
- Cysteine biosynthesis, serine => cysteine (M00021)
- Shikimate pathway, phosphoenolpyruvate + erythrose-4P => chorismate (M00022)
- Histidine biosynthesis, PRPP => histidine (M00026)
- Ornithine biosynthesis, glutamate => ornithine (M00028)
- Formaldehyde assimilation, ribulose monophosphate pathway (M00345)
- Glycolysis, core module involving three-carbon compounds (M00002)
- PRPP biosynthesis, ribose-5P => PRPP (M00005)
- Pentose phosphate pathway, non-oxidative phase, fructose-6P => ribose-5P (M00007)
- Proline biosynthesis, glutamate => proline (M00015)
- Methionine biosynthesis, aspartate => homoserine => methionine (M00017)
- Isoleucine biosynthesis, threonine => 2-oxobutanoate => isoleucine (M00570)
- Leucine biosynthesis, 2-oxoisovalerate => 2-oxoisocaproate (M00432)
- Cysteine biosynthesis, methionine => cysteine (M00609)
- Arginine biosynthesis, ornithine => arginine (M00844)
